GCA_001077535.2 (dienerlab/2026_strain_course): GDP-mannose biosynthesis
Organism: an organism or community that the file does not name
8 reactions and 5 genes.

1. D-glucose-6-phosphate aldose-ketose-isomerase, EC 5.3.1.9
   D-glucose-6-phosphate <=> D-fructose-6-phosphate  (cytosol)
   Genes: CP011968_1_3214
   KEGG R00771; MetaNetX MNXR106678

2. D-mannose-6-phosphate aldose-ketose-isomerase, EC 5.3.1.8
   D-mannose-6-phosphate <=> D-fructose-6-phosphate  (cytosol)
   Genes: CP011968_1_2449
   KEGG R00772; MetaNetX MNXR106679

3. beta-D-Glucose 6-phosphate ketol-isomerase, EC 5.3.1.9
   beta-D-Glucose 6-phosphate <=> D-fructose-6-phosphate  (cytosol)
   Genes: CP011968_1_3214

4. D-Mannose 6-phosphate 1,6-phosphomutase, EC 5.4.2.8
   D-mannose-6-phosphate <=> D-Mannose1-phosphate  (cytosol)
   Genes: CP011968_1_1515 or CP011968_1_2741
   KEGG R01818; MetaNetX MNXR101729

5. GTP:alpha-D-mannose-1-phosphate guanylyltransferase, EC 2.7.7.13
   GTP + D-Mannose1-phosphate => PPi + GDP-mannose  (cytosol)
   Genes: CP011968_1_2740
   KEGG R00885; MetaNetX MNXR101375

6. alpha-D-Glucose 6-phosphate ketol-isomerase, EC 5.3.1.9
   D-glucose-6-phosphate <=> beta-D-Glucose 6-phosphate  (cytosol)
   Genes: CP011968_1_3214

7. D-mannose-6-phosphate aldose-ketose-isomerase, EC 5.3.1.8
   D-mannose-6-phosphate <=> 6-O-phosphonato-beta-D-fructofuranose  (cytosol)
   Genes: CP011968_1_2449

8. alpha-D-Glucose 6-phosphate ketol-isomerase, EC 5.3.1.9
   6-O-phosphonato-alpha-D-glucopyranose <=> 6-O-phosphonato-beta-D-fructofuranose  (cytosol)
   Genes: CP011968_1_3214